Pentose phosphate pathway in Lactobacillus acidophilus La-14
Subsystem of 1314884.3 (emmamglass/ProbioticsAndWomensHealth), a genome-scale metabolic model of Lactobacillus acidophilus La-14. It holds 18 reactions and 25 genes.
The model file names no subsystems; reactions are grouped by the subsystem or pathway that their identifiers have in BiGG, VMH, KEGG or MetaCyc, so a group may be only a fragment of its pathway.
Gene identifiers with a prefix, such as lac:LBA0687, appear to be sequence matches in KEGG and can belong to other species.

- Ribose 1-phosphate <=> alpha-D-Ribose 5-phosphate in the cytosol. Phosphoglucomutase (EC 5.4.2.2, 5.4.2.7), encoded by lac:LBA0687 or scou:SCORR_v1c07590.
- D-Xylulose5-phosphate + alpha-D-Ribose 5-phosphate <=> Sedoheptulose7-phosphate + Glyceraldehyde3-phosphate in the cytosol. Transketolase (EC 2.2.1.1), encoded by apv:Apar_0129 or lac:LBA1489 or lac:LBA1490.
- deoxyribose-5-phosphate <=> Acetaldehyde + Glyceraldehyde3-phosphate in the cytosol. 2-Deoxy-D-Ribose-5-Phosphate Acetaldehyde-Lyase (D-Glyceraldehyde-3-Phosphate-Forming) (EC 4.1.2.4), encoded by lac:LBA0391.
- D-Xylulose5-phosphate + D-Erythrose4-phosphate <=> 6-O-phosphonato-beta-D-fructofuranose + Glyceraldehyde3-phosphate in the cytosol. D-Fructose 6-phosphate:D-glyceraldehyde-3-phosphate glycolaldehyde transferase (EC 2.2.1.1), encoded by apv:Apar_0129 or lac:LBA1489 or lac:LBA1490.
- Glyceraldehyde3-phosphate + Sedoheptulose7-phosphate <=> D-fructose-6-phosphate + D-Erythrose4-phosphate in the cytosol. Sedoheptulose-7-Phosphate:D-Glyceraldehyde-3-Phosphate Glyceronetransferase (EC 2.2.1.2), no gene assigned.
- D-Ribose + ATP <=> ribose-5-phosphate + ADP + H+ in the cytosol. Ribokinase (EC 2.7.1.15), encoded by lac:LBA1485 or mbj:KQ51_01759 or lac:LBA0587.
- ribose-5-phosphate <=> D-Ribulose5-phosphate in the cytosol. 5-phosphoribose isomerase (EC 5.3.1.6), encoded by pcay:FRD00_24375 or lac:LBA0588 or lac:LBA1174 or lcr:LCRIS_00506.
- 6-Phospho-D-gluconate + NADP <=> NADPH + CO2 + D-Ribulose5-phosphate in the cytosol. Phosphogluconate Dehydrogenase (Decarboxylating) (EC 1.1.1.351, 1.1.1.44), encoded by lac:LBA1973 or snu:SPNA45_01674.
- D-Ribulose5-phosphate <=> D-Xylulose5-phosphate in the cytosol. Erythrose-4-Phosphate Epimerase (EC 5.1.3.1), encoded by lac:LBA1315.
- Phosphate + D-Xylulose5-phosphate => H2O + Glyceraldehyde3-phosphate + Acetylphosphate in the cytosol. D-Xylulose 5-Phosphate D-Glyceraldehyde-3-Phosphate-Lyase (Adding Phosphate; Acetyl-Phosphate-Forming) (EC 4.1.2.22, 4.1.2.9), encoded by lac:LBA0600.
- ATP + ribose-5-phosphate <=> AMP + H+ + PRPP in the cytosol. 5-phosphoribose pyrophosphorylase (EC 2.7.6.1), encoded by lac:LBA0131 or lac:LBA0224.
- deoxyribose-5-phosphate + ADP + H+ <=> Thyminose + ATP in the cytosol. Deoxyribokinase (EC 2.7.1.15), encoded by lac:LBA1485 or mbj:KQ51_01759 or lac:LBA0587.
- NADP + beta-D-Glucose <=> Gluconolactone + NADPH + H+ in the cytosol. beta-D-Glucose:NADP+ 1-oxoreductase (EC 1.1.1.119, 1.1.1.47), encoded by lac:LBA1098.
- NAD + beta-D-Glucose <=> NADH + H+ + Gluconolactone in the cytosol. beta-D-Glucose:NAD+ 1-oxoreductase (EC 1.1.1.118, 1.1.1.47), encoded by lac:LBA1098.
- GLCN + ATP <=> ADP + H+ + 6-Phospho-D-gluconate in the cytosol. Gluconokinase (EC 2.7.1.12), encoded by lac:LBA0354.
- 6-phospho-D-glucono-1-5-lactone + H2O <=> H+ + 6-Phospho-D-gluconate in the cytosol. 6-Phosphogluconolactonase (EC 3.1.1.31), encoded by scc:Spico_0154 or lac:LBA0651.
- NADP + beta-D-Glucose 6-phosphate <=> NADPH + H+ + 6-phospho-D-glucono-1-5-lactone in the cytosol. 6-phosphoglucose dehydrogenase (EC 1.1.1.49), encoded by lac:LBA0413.
- ATP + Glycerate <=> ADP + H+ + 2-Phospho-D-glycerate in the cytosol. ATP:(R)-glycerate 2-phosphotransferase (EC 2.7.1.-, 2.7.1.165, 2.7.1.31), encoded by lac:LBA0723.

Genes: lac:LBA0687, scou:SCORR_v1c07590, lac:LBA1485, mbj:KQ51_01759, lac:LBA0587, lac:LBA0391, apv:Apar_0129, lac:LBA1489, lac:LBA1490, pcay:FRD00_24375, lac:LBA0588, lac:LBA1174, lcr:LCRIS_00506, lac:LBA0600, lac:LBA0131, lac:LBA0224, lac:LBA1098, lac:LBA1973, snu:SPNA45_01674, lac:LBA0354, scc:Spico_0154, lac:LBA0651, lac:LBA0413, lac:LBA0723, lac:LBA1315